One subsystem of Model Exported from COBRA Toolbox (emilpaulitz/PCM), a genome-scale metabolic model of an organism or community that the file does not name: 6 reactions and 8 genes.

1. Tr_THF
   5,6,7,8-Tetrahydrofolate [cytosol] + THF biosynthesis ex-/import constraint [chloroplast] ⇌ 5,6,7,8-Tetrahydrofolate [chloroplast]

2. Folylpolyglutamate synthase, second glutamate, EC 6.3.2.17
   Adenosine 5-triphosphate + Glutamate + 2 H+, proton + 5,6,7,8-Tetrahydrofolate ⇌ Adenosine 5-diphosphate + Orthophosphate + THF-L-glutamate; Tetrahydropteroyldiglutamate;  (chloroplast)
   Genes: LOC107779364
   KEGG R00942

3. Folylpolyglutamate synthase, third glutamate, EC 6.3.2.17
   Adenosine 5-triphosphate + Glutamate + THF-L-glutamate; Tetrahydropteroyldiglutamate; ⇌ Adenosine 5-diphosphate + Orthophosphate + Tetrahydropteroyltri-L-glutamate  (chloroplast)
   Genes: LOC107779364
   KEGG R04241

4. chorismate:L-glutamine aminotransferase; 2.6.1.85
   Glutamine + H+, proton + Chorismate → Glutamate + 4-Amino-4-deoxychorismate  (chloroplast)
   Genes: LOC107830694
   KEGG R01716

5. 4-amino-4-deoxychorismate pyruvate-lyase; 4.1.3.38
   4-Amino-4-deoxychorismate → Pyruvate + H+, proton + 4-Aminobenzoate; p-ABA  (chloroplast)
   Genes: (At1g24807 and At2g29690 and At3g55870 and lcl_NW_015828656.1_prot_XP_016503472.1_17014) or (lcl_NW_015828656.1_prot_XP_016503472.1_17014 and At2g29690 and At3g55870 and lcl_NW_015828656.1_prot_XP_016503472.1_17014) or (At1g25220 and At2g29690 and At3g55870 and lcl_NW_015828656.1_prot_XP_016503472.1_17014) or (At1g24807 and At2g29690 and At5g05730 and lcl_NW_015828656.1_prot_XP_016503472.1_17014) or (lcl_NW_015828656.1_prot_XP_016503472.1_17014 and At2g29690 and At5g05730 and lcl_NW_015828656.1_prot_XP_016503472.1_17014) or (At1g25220 and At2g29690 and At5g05730 and lcl_NW_015828656.1_prot_XP_016503472.1_17014)
   KEGG R05553

6. p-ABA transporter, precursor for THF production
   4-Aminobenzoate; p-ABA [chloroplast] → 4-Aminobenzoate; p-ABA [cytosol] + THF biosynthesis ex-/import constraint [chloroplast]

Genes: LOC107830694, At1g24807, At2g29690, At3g55870, lcl_NW_015828656.1_prot_XP_016503472.1_17014, At1g25220, At5g05730, LOC107779364

Subsystem: THF biosynthesis